One subsystem of KBase model GCF_000208385.1, a genome-scale metabolic model of Parasphaerochaeta coccoides DSM 17374: 4 reactions and 2 genes.
The model file names no subsystems; reactions are grouped by the subsystem or pathway that their identifiers have in BiGG, VMH, KEGG or MetaCyc, so a group may be only a fragment of its pathway.

reaction | equation | compartment | EC | gene rule | PMID
2C-methyl-D-erythritol 2,4 cyclodiphosphate dehydratase | NADH + H+ + 2-C-methyl-D-erythritol2-4-cyclodiphosphate -> H2O + NAD + 1-Hydroxy-2-methyl-2-butenyl 4-diphosphate | cytosol | - | SPICO_RS02345 | -
thiazole phosphate synthesis | ATP + L-Tyrosine + L-Cysteine + 1-deoxy-D-xylulose5-phosphate -> H2O + CO2 + PPi + AMP + L-Alanine + 2 H+ + 4-Methyl-5--2-phosphoethyl-thiazole + 4-Hydroxy-benzylalcohol | cytosol | - | SPICO_RS02645 | -
S-adenosylmethione:2-demethylmenaquinone methyltransferase | S-Adenosyl-L-methionine + 2-Demethylmenaquinone 8 -> S-Adenosyl-homocysteine + H+ + Menaquinone 8 | cytosol | - | - | -
4-amino-2-methyl-5-phosphomethylpyrimidine synthetase | H2O + NAD + AIR -> NADH + 2 Formate + 4 H+ + 4-Amino-5-phosphomethyl-2-methylpyrimidine | cytosol | - | - | -

Subsystem: Cofactor and Prosthetic Group Biosynthesis